One subsystem of modelPP_Amylase (edkerk/pcSecYeastSpecies), a genome-scale metabolic model of Komagataella phaffii GS115: 6212 reactions and 186 genes (part 29 of 29).
The model file names no subsystems; reactions are grouped by the subsystem or pathway that their identifiers have in BiGG, VMH, KEGG or MetaCyc, so a group may be only a fragment of its pathway.

6003. ubiquinol-6 cytochrome c reductase
   2 H+ [mitochondrion] + 2 Ferricytochrome c [mitochondrion] + Ubiquinol-6 [mitochondrion] -> 2 Ferrocytochrome C [mitochondrion] + Ubiquinone-6 [mitochondrion] + 4 H+ [mitochondrial membrane]
   Genes: PAS_chr2-1_0850 and PAS_chr1-1_0322 and PAS_chr1-1_0322 and PAS_chr1-4_0313 and PAS_chr4_0018

6004. cytochrome c oxidase, mitochondrial
   8 H+ [mitochondrion] + 4 Ferrocytochrome C [mitochondrion] + Oxygen [mitochondrion] -> 2 H2O [mitochondrion] + 4 Ferricytochrome c [mitochondrion] + 4 H+ [mitochondrial membrane]
   Genes: PAS_chr3_0824 and PAS_chr3_0615 and PAS_chr2-1_0363 and PAS_chr4_0422 and PAS_chr2-2_0266 and PAS_chr2-1_0115 and PAS_chr2-1_0226 and PAS_chr2-1_0344 and PAS_chr2-2_0092 and PAS_chr3_0428 and PAS_chr3_0745 and PAS_chr4_0449 and PAS_chr4_0744 and PAS_chr4_0018

6005. L-Lactate dehydrogenase, cytosolic/mitochondrial
   2 Ferricytochrome c [mitochondrion] + L-Lactate [cytoplasm] -> 2 H+ [cytoplasm] + 2 Ferrocytochrome C [mitochondrion] + Pyruvate [cytoplasm]
   Genes: PAS_chr4_0018

6006. Pyruvate exchange, diffusion
   Pyruvate [cytoplasm] -> Pyruvate [extracellular]
   Genes: PAS_chr3_0440

6007. pyruvate transport in via proton symport
   H+ [extracellular] + Pyruvate [extracellular] -> H+ [cytoplasm] + Pyruvate [cytoplasm]
   Genes: PAS_chr3_0440 Closed in the default model.

6008. L-Lactate dehydrogenase, cytosolic/mitochondrial
   2 Ferricytochrome c [mitochondrion] + L-Lactate [cytoplasm] -> 2 H+ [cytoplasm] + 2 Ferrocytochrome C [mitochondrion] + Pyruvate [cytoplasm]
   Genes: PAS_chr4_0272

6009. D-lactate dehydrogenase, cytosolic/mitochondrial
   2 Ferricytochrome c [mitochondrion] + D-Lactate [cytoplasm] -> 2 H+ [cytoplasm] + 2 Ferrocytochrome C [mitochondrion] + Pyruvate [cytoplasm]
   Genes: PAS_chr4_0272

6010. D-lactate dehydrogenase, cytosolic/mitochondrial
   2 Ferricytochrome c [mitochondrion] + D-Lactate [cytoplasm] -> 2 H+ [cytoplasm] + 2 Ferrocytochrome C [mitochondrion] + Pyruvate [cytoplasm]
   Genes: PAS_chr4_0018

6011. D-lactate dehydrogenase, cytosolic/mitochondrial
   2 Ferricytochrome c [mitochondrion] + D-Lactate [cytoplasm] -> 2 H+ [cytoplasm] + 2 Ferrocytochrome C [mitochondrion] + Pyruvate [cytoplasm]
   Genes: PAS_chr4_0018

6012. D-lactate dehydrogenase, cytosolic/mitochondrial
   2 Ferricytochrome c [mitochondrion] + D-Lactate [cytoplasm] -> 2 H+ [cytoplasm] + 2 Ferrocytochrome C [mitochondrion] + Pyruvate [cytoplasm]
   Genes: PAS_chr3_1021

6013. D-lactate dehydrogenase, cytosolic/mitochondrial
   2 Ferricytochrome c [mitochondrion] + D-Lactate [cytoplasm] -> 2 H+ [cytoplasm] + 2 Ferrocytochrome C [mitochondrion] + Pyruvate [cytoplasm]
   Genes: PAS_chr3_0674

6014. episterol reversible transport
   episterol [extracellular] -> episterol [cytoplasm]
   Genes: PAS_chr2-1_0280

6015. episterol reversible transport
   episterol [cytoplasm] -> episterol [extracellular]
   Genes: PAS_chr2-1_0280

6016. L-arganine reversible transport via proton symport
   H+ [extracellular] + L-Arginine [extracellular] -> H+ [cytoplasm] + L-Arginine [cytoplasm]
   Genes: PAS_chr1-4_0601

6017. L-arganine reversible transport via proton symport
   H+ [cytoplasm] + L-Arginine [cytoplasm] -> H+ [extracellular] + L-Arginine [extracellular]
   Genes: PAS_chr1-4_0601

6018. L-arganine reversible transport via proton symport
   H+ [extracellular] + L-Arginine [extracellular] -> H+ [cytoplasm] + L-Arginine [cytoplasm]
   Genes: PAS_chr1-1_0030

6019. L-arganine reversible transport via proton symport
   H+ [cytoplasm] + L-Arginine [cytoplasm] -> H+ [extracellular] + L-Arginine [extracellular]
   Genes: PAS_chr1-1_0030

6020. L-arginine transport in via proton antiport (vacuolar)
   L-Arginine [cytoplasm] + H+ [vacuole] -> H+ [cytoplasm] + L-Arginine [vacuole]
   Genes: PAS_chr3_0519

6021. L-asparagine reversible transport via proton symport
   L-Asparagine [extracellular] + H+ [extracellular] -> H+ [cytoplasm] + L-Asparagine [cytoplasm]
   Genes: PAS_chr4_0287

6022. L-asparagine reversible transport via proton symport
   H+ [cytoplasm] + L-Asparagine [cytoplasm] -> L-Asparagine [extracellular] + H+ [extracellular]
   Genes: PAS_chr4_0287

6023. L-asparagine reversible transport via proton symport
   L-Asparagine [extracellular] + H+ [extracellular] -> H+ [cytoplasm] + L-Asparagine [cytoplasm]
   Genes: PAS_chr1-4_0479

6024. L-asparagine reversible transport via proton symport
   H+ [cytoplasm] + L-Asparagine [cytoplasm] -> L-Asparagine [extracellular] + H+ [extracellular]
   Genes: PAS_chr1-4_0479

6025. L-asparagine reversible transport via proton symport
   L-Asparagine [extracellular] + H+ [extracellular] -> H+ [cytoplasm] + L-Asparagine [cytoplasm]
   Genes: PAS_chr1-1_0203

6026. L-asparagine reversible transport via proton symport
   H+ [cytoplasm] + L-Asparagine [cytoplasm] -> L-Asparagine [extracellular] + H+ [extracellular]
   Genes: PAS_chr1-1_0203

6027. L-asparagine reversible transport via proton symport
   L-Asparagine [extracellular] + H+ [extracellular] -> H+ [cytoplasm] + L-Asparagine [cytoplasm]
   Genes: PAS_chr1-1_0030

6028. L-asparagine reversible transport via proton symport
   H+ [cytoplasm] + L-Asparagine [cytoplasm] -> L-Asparagine [extracellular] + H+ [extracellular]
   Genes: PAS_chr1-1_0030

6029. L-asparagine transport in via proton antiport (vacuolar)
   L-Asparagine [cytoplasm] + H+ [vacuole] -> H+ [cytoplasm] + L-Asparagine [vacuole]
   Genes: PAS_chr3_0226

6030. L-asparagine transport out via proton symport, vacuolar
   H+ [vacuole] + L-Asparagine [vacuole] -> H+ [cytoplasm] + L-Asparagine [cytoplasm]
   Genes: PAS_chr3_0295

6031. L-asparagine transport, mitochondrial
   L-Asparagine [cytoplasm] -> L-Asparagine [mitochondrion]
   Genes: PAS_chr3_0434

6032. L-asparagine transport, mitochondrial
   L-Asparagine [mitochondrion] -> L-Asparagine [cytoplasm]
   Genes: PAS_chr3_0434

6033. L-asparagine transport out via proton symport, vacuolar
   H+ [vacuole] + L-Asparagine [vacuole] -> H+ [cytoplasm] + L-Asparagine [cytoplasm]
   Genes: PAS_chr2-2_0343

6034. L-asparagine transport out via proton symport, vacuolar
   H+ [vacuole] + L-Asparagine [vacuole] -> H+ [cytoplasm] + L-Asparagine [cytoplasm]
   Genes: PAS_chr3_0226

6035. L-cysteine reversible transport via proton symport
   H+ [extracellular] + L-Cysteine [extracellular] -> H+ [cytoplasm] + L-Cysteine [cytoplasm]
   Genes: PAS_chr1-4_0479

6036. L-cysteine reversible transport via proton symport
   H+ [cytoplasm] + L-Cysteine [cytoplasm] -> H+ [extracellular] + L-Cysteine [extracellular]
   Genes: PAS_chr1-4_0479

6037. L-cysteine reversible transport via proton symport
   H+ [extracellular] + L-Cysteine [extracellular] -> H+ [cytoplasm] + L-Cysteine [cytoplasm]
   Genes: PAS_chr1-1_0203

6038. L-cysteine reversible transport via proton symport
   H+ [cytoplasm] + L-Cysteine [cytoplasm] -> H+ [extracellular] + L-Cysteine [extracellular]
   Genes: PAS_chr1-1_0203

6039. L-cysteine reversible transport via proton symport
   H+ [extracellular] + L-Cysteine [extracellular] -> H+ [cytoplasm] + L-Cysteine [cytoplasm]
   Genes: PAS_chr1-1_0030

6040. L-cysteine reversible transport via proton symport
   H+ [cytoplasm] + L-Cysteine [cytoplasm] -> H+ [extracellular] + L-Cysteine [extracellular]
   Genes: PAS_chr1-1_0030

6041. L-cysteine mitochondrial permease
   L-Cysteine [cytoplasm] -> L-Cysteine [mitochondrion]
   Genes: PAS_chr3_0434

6042. L-cysteine mitochondrial permease
   L-Cysteine [mitochondrion] -> L-Cysteine [cytoplasm]
   Genes: PAS_chr3_0434

6043. deoxyhypusine synthase, cytosolic/mitochondrial
   H2O [cytoplasm] + Ubiquinone-6 [mitochondrion] + Spermidine [cytoplasm] -> Ubiquinol-6 [mitochondrion] + 4-Aminobutanal [cytoplasm] + 1,3-Diaminopropane [cytoplasm]
   Genes: PAS_chr1-3_0211

6044. ergosterol reversible transport
   Ergosterol [extracellular] -> Ergosterol [cytoplasm]
   Genes: PAS_chr2-1_0280

6045. ergosterol reversible transport
   Ergosterol [cytoplasm] -> Ergosterol [extracellular]
   Genes: PAS_chr2-1_0280

6046. glycero-3-phosphocholine transport (extracellular to cytosol)
   sn-glycero-3-Phosphocholine [extracellular] -> sn-glycero-3-Phosphocholine [cytoplasm]
   Genes: PAS_chr3_0141

6047. glycero-3-phosphocholine transport (extracellular to cytosol)
   sn-glycero-3-Phosphocholine [cytoplasm] -> sn-glycero-3-Phosphocholine [extracellular]
   Genes: PAS_chr3_0141

6048. L-glutamine reversible transport via proton symport
   H+ [extracellular] + L-Glutamine [extracellular] -> H+ [cytoplasm] + L-Glutamine [cytoplasm]
   Genes: PAS_chr4_0287

6049. L-glutamine reversible transport via proton symport
   H+ [cytoplasm] + L-Glutamine [cytoplasm] -> H+ [extracellular] + L-Glutamine [extracellular]
   Genes: PAS_chr4_0287

6050. L-glutamine reversible transport via proton symport
   H+ [extracellular] + L-Glutamine [extracellular] -> H+ [cytoplasm] + L-Glutamine [cytoplasm]
   Genes: PAS_chr1-4_0479

6051. L-glutamine reversible transport via proton symport
   H+ [cytoplasm] + L-Glutamine [cytoplasm] -> H+ [extracellular] + L-Glutamine [extracellular]
   Genes: PAS_chr1-4_0479

6052. L-glutamine reversible transport via proton symport
   H+ [extracellular] + L-Glutamine [extracellular] -> H+ [cytoplasm] + L-Glutamine [cytoplasm]
   Genes: PAS_chr1-1_0203

6053. L-glutamine reversible transport via proton symport
   H+ [cytoplasm] + L-Glutamine [cytoplasm] -> H+ [extracellular] + L-Glutamine [extracellular]
   Genes: PAS_chr1-1_0203

6054. L-glutamine reversible transport via proton symport
   H+ [extracellular] + L-Glutamine [extracellular] -> H+ [cytoplasm] + L-Glutamine [cytoplasm]
   Genes: PAS_chr1-1_0030

6055. L-glutamine reversible transport via proton symport
   H+ [cytoplasm] + L-Glutamine [cytoplasm] -> H+ [extracellular] + L-Glutamine [extracellular]
   Genes: PAS_chr1-1_0030

6056. L-glutamine transport in via proton antiport (vacuolar)
   L-Glutamine [cytoplasm] + H+ [vacuole] -> H+ [cytoplasm] + L-Glutamine [vacuole]
   Genes: PAS_chr3_0226

6057. L-glutamine transport out via proton symport, vacuolar
   H+ [vacuole] + L-Glutamine [vacuole] -> H+ [cytoplasm] + L-Glutamine [cytoplasm]
   Genes: PAS_chr3_0295

6058. L-glutamine transport via electroneutral transporter
   L-Glutamine [cytoplasm] -> L-Glutamine [mitochondrion]
   Genes: PAS_chr3_0434

6059. L-glutamine transport via electroneutral transporter
   L-Glutamine [mitochondrion] -> L-Glutamine [cytoplasm]
   Genes: PAS_chr3_0434

6060. L-glutamine transport out via proton symport, vacuolar
   H+ [vacuole] + L-Glutamine [vacuole] -> H+ [cytoplasm] + L-Glutamine [cytoplasm]
   Genes: PAS_chr2-2_0343

6061. L-glutamine transport out via proton symport, vacuolar
   H+ [vacuole] + L-Glutamine [vacuole] -> H+ [cytoplasm] + L-Glutamine [cytoplasm]
   Genes: PAS_chr3_0226

6062. L-glutamine transport out via proton symport, vacuolar
   H+ [vacuole] + L-Glutamine [vacuole] -> H+ [cytoplasm] + L-Glutamine [cytoplasm]
   Genes: PAS_chr2-2_0160

6063. glycine reversible transport via proton symport
   H+ [extracellular] + Glycine [extracellular] -> H+ [cytoplasm] + Glycine [cytoplasm]
   Genes: PAS_chr4_0287

6064. glycine reversible transport via proton symport
   H+ [cytoplasm] + Glycine [cytoplasm] -> H+ [extracellular] + Glycine [extracellular]
   Genes: PAS_chr4_0287

6065. glycine reversible transport via proton symport
   H+ [extracellular] + Glycine [extracellular] -> H+ [cytoplasm] + Glycine [cytoplasm]
   Genes: PAS_chr1-4_0479

6066. glycine reversible transport via proton symport
   H+ [cytoplasm] + Glycine [cytoplasm] -> H+ [extracellular] + Glycine [extracellular]
   Genes: PAS_chr1-4_0479

6067. glycine reversible transport via proton symport
   H+ [extracellular] + Glycine [extracellular] -> H+ [cytoplasm] + Glycine [cytoplasm]
   Genes: PAS_chr2-1_0129

6068. glycine reversible transport via proton symport
   H+ [cytoplasm] + Glycine [cytoplasm] -> H+ [extracellular] + Glycine [extracellular]
   Genes: PAS_chr2-1_0129

6069. glycine reversible transport via proton symport
   H+ [extracellular] + Glycine [extracellular] -> H+ [cytoplasm] + Glycine [cytoplasm]
   Genes: PAS_chr1-1_0030

6070. glycine reversible transport via proton symport
   H+ [cytoplasm] + Glycine [cytoplasm] -> H+ [extracellular] + Glycine [extracellular]
   Genes: PAS_chr1-1_0030

6071. glycine reversible transport via proton symport
   H+ [extracellular] + Glycine [extracellular] -> H+ [cytoplasm] + Glycine [cytoplasm]
   Genes: PAS_chr2-1_0659

6072. glycine reversible transport via proton symport
   H+ [cytoplasm] + Glycine [cytoplasm] -> H+ [extracellular] + Glycine [extracellular]
   Genes: PAS_chr2-1_0659

6073. glycine passive transport to mitochondria
   Glycine [cytoplasm] -> Glycine [mitochondrion]
   Genes: PAS_chr3_0434

6074. glycine passive transport to mitochondria
   Glycine [mitochondrion] -> Glycine [cytoplasm]
   Genes: PAS_chr3_0434

6075. guanine reversible transport via proton symport
   H+ [extracellular] + Guanine [extracellular] -> H+ [cytoplasm] + Guanine [cytoplasm]
   Genes: PAS_chr1-3_0153

6076. guanine reversible transport via proton symport
   H+ [cytoplasm] + Guanine [cytoplasm] -> H+ [extracellular] + Guanine [extracellular]
   Genes: PAS_chr1-3_0153

6077. guanine reversible transport via proton symport
   H+ [extracellular] + Guanine [extracellular] -> H+ [cytoplasm] + Guanine [cytoplasm]
   Genes: PAS_chr4_0514

6078. guanine reversible transport via proton symport
   H+ [cytoplasm] + Guanine [cytoplasm] -> H+ [extracellular] + Guanine [extracellular]
   Genes: PAS_chr4_0514

6079. L-histidine reversible transport via proton symport
   H+ [extracellular] + L-Histidine [extracellular] -> H+ [cytoplasm] + L-Histidine [cytoplasm]
   Genes: PAS_chr1-4_0479

6080. L-histidine reversible transport via proton symport
   H+ [cytoplasm] + L-Histidine [cytoplasm] -> H+ [extracellular] + L-Histidine [extracellular]
   Genes: PAS_chr1-4_0479

6081. L-histidine reversible transport via proton symport
   H+ [extracellular] + L-Histidine [extracellular] -> H+ [cytoplasm] + L-Histidine [cytoplasm]
   Genes: PAS_chr1-1_0203

6082. L-histidine reversible transport via proton symport
   H+ [cytoplasm] + L-Histidine [cytoplasm] -> H+ [extracellular] + L-Histidine [extracellular]
   Genes: PAS_chr1-1_0203

6083. L-histidine reversible transport via proton symport
   H+ [extracellular] + L-Histidine [extracellular] -> H+ [cytoplasm] + L-Histidine [cytoplasm]
   Genes: PAS_chr1-1_0030

6084. L-histidine reversible transport via proton symport
   H+ [cytoplasm] + L-Histidine [cytoplasm] -> H+ [extracellular] + L-Histidine [extracellular]
   Genes: PAS_chr1-1_0030

6085. L-histidine transport in via proton antiport (vacuolar)
   L-Histidine [cytoplasm] + H+ [vacuole] -> H+ [cytoplasm] + L-Histidine [vacuole]
   Genes: PAS_chr3_0519

6086. L-histidine transport in via proton antiport (vacuolar)
   L-Histidine [cytoplasm] + H+ [vacuole] -> H+ [cytoplasm] + L-Histidine [vacuole]
   Genes: PAS_chr1-3_0206

6087. L-histidine transport in via proton antiport (vacuolar)
   L-Histidine [cytoplasm] + H+ [vacuole] -> H+ [cytoplasm] + L-Histidine [vacuole]
   Genes: PAS_chr3_1201

6088. L-leucine reversible transport via proton symport
   H+ [extracellular] + L-Leucine [extracellular] -> H+ [cytoplasm] + L-Leucine [cytoplasm]
   Genes: PAS_chr1-4_0479

6089. L-leucine reversible transport via proton symport
   H+ [cytoplasm] + L-Leucine [cytoplasm] -> H+ [extracellular] + L-Leucine [extracellular]
   Genes: PAS_chr1-4_0479

6090. L-leucine reversible transport via proton symport
   H+ [extracellular] + L-Leucine [extracellular] -> H+ [cytoplasm] + L-Leucine [cytoplasm]
   Genes: PAS_chr1-1_0203

6091. L-leucine reversible transport via proton symport
   H+ [cytoplasm] + L-Leucine [cytoplasm] -> H+ [extracellular] + L-Leucine [extracellular]
   Genes: PAS_chr1-1_0203

6092. L-leucine reversible transport via proton symport
   H+ [extracellular] + L-Leucine [extracellular] -> H+ [cytoplasm] + L-Leucine [cytoplasm]
   Genes: PAS_chr1-1_0030

6093. L-leucine reversible transport via proton symport
   H+ [cytoplasm] + L-Leucine [cytoplasm] -> H+ [extracellular] + L-Leucine [extracellular]
   Genes: PAS_chr1-1_0030

6094. L-leucine transport in via proton antiport (vacuolar)
   L-Leucine [cytoplasm] + H+ [vacuole] -> H+ [cytoplasm] + L-Leucine [vacuole]
   Genes: PAS_chr3_0226

6095. L-leucine transport out via proton symport, vacuolar
   H+ [vacuole] + L-Leucine [vacuole] -> H+ [cytoplasm] + L-Leucine [cytoplasm]
   Genes: PAS_chr3_0295

6096. L-leucine transport out via proton symport, vacuolar
   H+ [vacuole] + L-Leucine [vacuole] -> H+ [cytoplasm] + L-Leucine [cytoplasm]
   Genes: PAS_chr2-2_0343

6097. L-lactate reversible transport via proton symport
   H+ [extracellular] + L-Lactate [extracellular] -> H+ [cytoplasm] + L-Lactate [cytoplasm]
   Genes: PAS_chr3_0440 Closed in the default model.

6098. (S)-Lactate permease
   L-Lactate [cytoplasm] -> L-Lactate [extracellular]
   Genes: PAS_chr3_0440

6099. (S)-Lactate permease
   L-Lactate [extracellular] -> L-Lactate [cytoplasm]
   Genes: PAS_chr3_0440

6100. L-lysine reversible transport via proton symport
   H+ [extracellular] + L-Lysine [extracellular] -> H+ [cytoplasm] + L-Lysine [cytoplasm]
   Genes: PAS_chr1-1_0030

6101. L-lysine reversible transport via proton symport
   H+ [cytoplasm] + L-Lysine [cytoplasm] -> H+ [extracellular] + L-Lysine [extracellular]
   Genes: PAS_chr1-1_0030

6102. L-lysine reversible transport via proton symport
   H+ [extracellular] + L-Lysine [extracellular] -> H+ [cytoplasm] + L-Lysine [cytoplasm]
   Genes: PAS_chr1-1_0341

6103. L-lysine reversible transport via proton symport
   H+ [cytoplasm] + L-Lysine [cytoplasm] -> H+ [extracellular] + L-Lysine [extracellular]
   Genes: PAS_chr1-1_0341

6104. L-lysine transport in via proton antiport (vacuolar)
   L-Lysine [cytoplasm] + H+ [vacuole] -> H+ [cytoplasm] + L-Lysine [vacuole]
   Genes: PAS_chr3_0519

6105. L-lysine transport in via proton antiport (vacuolar)
   L-Lysine [cytoplasm] + H+ [vacuole] -> H+ [cytoplasm] + L-Lysine [vacuole]
   Genes: PAS_chr1-3_0206

6106. L-lysine transport in via proton antiport (vacuolar)
   L-Lysine [cytoplasm] + H+ [vacuole] -> H+ [cytoplasm] + L-Lysine [vacuole]
   Genes: PAS_chr3_1201

6107. L-methionine reversible transport via proton symport
   H+ [extracellular] + L-Methionine [extracellular] -> H+ [cytoplasm] + L-Methionine [cytoplasm]
   Genes: PAS_chr2-1_0351

6108. L-methionine reversible transport via proton symport
   H+ [cytoplasm] + L-Methionine [cytoplasm] -> H+ [extracellular] + L-Methionine [extracellular]
   Genes: PAS_chr2-1_0351

6109. L-methionine reversible transport via proton symport
   H+ [extracellular] + L-Methionine [extracellular] -> H+ [cytoplasm] + L-Methionine [cytoplasm]
   Genes: PAS_chr1-1_0221

6110. L-methionine reversible transport via proton symport
   H+ [cytoplasm] + L-Methionine [cytoplasm] -> H+ [extracellular] + L-Methionine [extracellular]
   Genes: PAS_chr1-1_0221

6111. L-methionine reversible transport via proton symport
   H+ [extracellular] + L-Methionine [extracellular] -> H+ [cytoplasm] + L-Methionine [cytoplasm]
   Genes: PAS_chr1-4_0479

6112. L-methionine reversible transport via proton symport
   H+ [cytoplasm] + L-Methionine [cytoplasm] -> H+ [extracellular] + L-Methionine [extracellular]
   Genes: PAS_chr1-4_0479

6113. L-methionine reversible transport via proton symport
   H+ [extracellular] + L-Methionine [extracellular] -> H+ [cytoplasm] + L-Methionine [cytoplasm]
   Genes: PAS_chr1-1_0203

6114. L-methionine reversible transport via proton symport
   H+ [cytoplasm] + L-Methionine [cytoplasm] -> H+ [extracellular] + L-Methionine [extracellular]
   Genes: PAS_chr1-1_0203

6115. L-methionine reversible transport via proton symport
   H+ [extracellular] + L-Methionine [extracellular] -> H+ [cytoplasm] + L-Methionine [cytoplasm]
   Genes: PAS_chr1-1_0030

6116. L-methionine reversible transport via proton symport
   H+ [cytoplasm] + L-Methionine [cytoplasm] -> H+ [extracellular] + L-Methionine [extracellular]
   Genes: PAS_chr1-1_0030

6117. L-methionine reversible transport via proton symport
   H+ [extracellular] + L-Methionine [extracellular] -> H+ [cytoplasm] + L-Methionine [cytoplasm]
   Genes: PAS_chr3_0018

6118. L-methionine reversible transport via proton symport
   H+ [cytoplasm] + L-Methionine [cytoplasm] -> H+ [extracellular] + L-Methionine [extracellular]
   Genes: PAS_chr3_0018

6119. L-methionine reversible transport via proton symport
   H+ [extracellular] + L-Methionine [extracellular] -> H+ [cytoplasm] + L-Methionine [cytoplasm]
   Genes: PAS_chr4_0111

6120. L-methionine reversible transport via proton symport
   H+ [cytoplasm] + L-Methionine [cytoplasm] -> H+ [extracellular] + L-Methionine [extracellular]
   Genes: PAS_chr4_0111

6121. L-methionine mitochondrial permease
   L-Methionine [cytoplasm] -> L-Methionine [mitochondrion]
   Genes: PAS_chr3_0434 Closed in the default model.

6122. L-methionine mitochondrial permease
   L-Methionine [mitochondrion] -> L-Methionine [cytoplasm]
   Genes: PAS_chr3_0434

6123. L-phenylalanine reversible transport via proton symport
   H+ [extracellular] + L-Phenylalanine [extracellular] -> H+ [cytoplasm] + L-Phenylalanine [cytoplasm]
   Genes: PAS_chr1-4_0479

6124. L-phenylalanine reversible transport via proton symport
   H+ [cytoplasm] + L-Phenylalanine [cytoplasm] -> H+ [extracellular] + L-Phenylalanine [extracellular]
   Genes: PAS_chr1-4_0479

6125. L-phenylalanine reversible transport via proton symport
   H+ [extracellular] + L-Phenylalanine [extracellular] -> H+ [cytoplasm] + L-Phenylalanine [cytoplasm]
   Genes: PAS_chr1-1_0030

6126. L-phenylalanine reversible transport via proton symport
   H+ [cytoplasm] + L-Phenylalanine [cytoplasm] -> H+ [extracellular] + L-Phenylalanine [extracellular]
   Genes: PAS_chr1-1_0030

6127. Pantothenate reversible transport via proton symport
   H+ [extracellular] + (R)-Pantothenate [extracellular] -> H+ [cytoplasm] + (R)-Pantothenate [cytoplasm]
   Genes: PAS_c034_0024

6128. Pantothenate reversible transport via proton symport
   H+ [cytoplasm] + (R)-Pantothenate [cytoplasm] -> H+ [extracellular] + (R)-Pantothenate [extracellular]
   Genes: PAS_c034_0024

6129. L-proline reversible transport via proton symport
   H+ [extracellular] + L-Proline [extracellular] -> H+ [cytoplasm] + L-Proline [cytoplasm]
   Genes: PAS_chr2-1_0129

6130. L-proline reversible transport via proton symport
   H+ [cytoplasm] + L-Proline [cytoplasm] -> H+ [extracellular] + L-Proline [extracellular]
   Genes: PAS_chr2-1_0129

6131. L-proline reversible transport via proton symport
   H+ [extracellular] + L-Proline [extracellular] -> H+ [cytoplasm] + L-Proline [cytoplasm]
   Genes: PAS_chr1-1_0030

6132. L-proline reversible transport via proton symport
   H+ [cytoplasm] + L-Proline [cytoplasm] -> H+ [extracellular] + L-Proline [extracellular]
   Genes: PAS_chr1-1_0030

6133. L-proline reversible transport via proton symport
   H+ [extracellular] + L-Proline [extracellular] -> H+ [cytoplasm] + L-Proline [cytoplasm]
   Genes: PAS_chr2-1_0659

6134. L-proline reversible transport via proton symport
   H+ [cytoplasm] + L-Proline [cytoplasm] -> H+ [extracellular] + L-Proline [extracellular]
   Genes: PAS_chr2-1_0659

6135. L-proline transport, mitochondrial
   L-Proline [cytoplasm] -> L-Proline [mitochondrion]
   Genes: PAS_chr3_0434

6136. L-proline transport, mitochondrial
   L-Proline [mitochondrion] -> L-Proline [cytoplasm]
   Genes: PAS_chr3_0434

6137. L-serine reversible transport via proton symport
   H+ [extracellular] + L-Serine [extracellular] -> H+ [cytoplasm] + L-Serine [cytoplasm]
   Genes: PAS_chr4_0287

6138. L-serine reversible transport via proton symport
   H+ [cytoplasm] + L-Serine [cytoplasm] -> H+ [extracellular] + L-Serine [extracellular]
   Genes: PAS_chr4_0287

6139. L-serine reversible transport via proton symport
   H+ [extracellular] + L-Serine [extracellular] -> H+ [cytoplasm] + L-Serine [cytoplasm]
   Genes: PAS_chr1-4_0479

6140. L-serine reversible transport via proton symport
   H+ [cytoplasm] + L-Serine [cytoplasm] -> H+ [extracellular] + L-Serine [extracellular]
   Genes: PAS_chr1-4_0479

6141. L-serine reversible transport via proton symport
   H+ [extracellular] + L-Serine [extracellular] -> H+ [cytoplasm] + L-Serine [cytoplasm]
   Genes: PAS_chr1-1_0203

6142. L-serine reversible transport via proton symport
   H+ [cytoplasm] + L-Serine [cytoplasm] -> H+ [extracellular] + L-Serine [extracellular]
   Genes: PAS_chr1-1_0203

6143. L-serine reversible transport via proton symport
   H+ [extracellular] + L-Serine [extracellular] -> H+ [cytoplasm] + L-Serine [cytoplasm]
   Genes: PAS_chr1-4_0601

6144. L-serine reversible transport via proton symport
   H+ [cytoplasm] + L-Serine [cytoplasm] -> H+ [extracellular] + L-Serine [extracellular]
   Genes: PAS_chr1-4_0601

6145. L-serine reversible transport via proton symport
   H+ [extracellular] + L-Serine [extracellular] -> H+ [cytoplasm] + L-Serine [cytoplasm]
   Genes: PAS_chr1-1_0030

6146. L-serine reversible transport via proton symport
   H+ [cytoplasm] + L-Serine [cytoplasm] -> H+ [extracellular] + L-Serine [extracellular]
   Genes: PAS_chr1-1_0030

6147. L-Serine mitochondrial permease
   L-Serine [cytoplasm] -> L-Serine [mitochondrion]
   Genes: PAS_chr3_0434

6148. L-threonine reversible transport via proton symport
   H+ [extracellular] + L-Threonine [extracellular] -> H+ [cytoplasm] + L-Threonine [cytoplasm]
   Genes: PAS_chr1-4_0479

6149. L-threonine reversible transport via proton symport
   H+ [cytoplasm] + L-Threonine [cytoplasm] -> H+ [extracellular] + L-Threonine [extracellular]
   Genes: PAS_chr1-4_0479

6150. L-threonine reversible transport via proton symport
   H+ [extracellular] + L-Threonine [extracellular] -> H+ [cytoplasm] + L-Threonine [cytoplasm]
   Genes: PAS_chr1-1_0203

6151. L-threonine reversible transport via proton symport
   H+ [cytoplasm] + L-Threonine [cytoplasm] -> H+ [extracellular] + L-Threonine [extracellular]
   Genes: PAS_chr1-1_0203

6152. L-threonine reversible transport via proton symport
   H+ [extracellular] + L-Threonine [extracellular] -> H+ [cytoplasm] + L-Threonine [cytoplasm]
   Genes: PAS_chr1-1_0030

6153. L-threonine reversible transport via proton symport
   H+ [cytoplasm] + L-Threonine [cytoplasm] -> H+ [extracellular] + L-Threonine [extracellular]
   Genes: PAS_chr1-1_0030

6154. L-threonine mitochondrial permease
   L-Threonine [cytoplasm] -> L-Threonine [mitochondrion]
   Genes: PAS_chr3_0434

6155. L-tryptophan reversible transport via proton symport
   H+ [extracellular] + L-Tryptophan [extracellular] -> H+ [cytoplasm] + L-Tryptophan [cytoplasm]
   Genes: PAS_chr1-4_0479

6156. L-tryptophan reversible transport via proton symport
   H+ [cytoplasm] + L-Tryptophan [cytoplasm] -> H+ [extracellular] + L-Tryptophan [extracellular]
   Genes: PAS_chr1-4_0479

6157. L-tryptophan reversible transport via proton symport
   H+ [extracellular] + L-Tryptophan [extracellular] -> H+ [cytoplasm] + L-Tryptophan [cytoplasm]
   Genes: PAS_chr1-1_0030

6158. L-tryptophan reversible transport via proton symport
   H+ [cytoplasm] + L-Tryptophan [cytoplasm] -> H+ [extracellular] + L-Tryptophan [extracellular]
   Genes: PAS_chr1-1_0030

6159. L-tryptophan transport
   L-Tryptophan [cytoplasm] -> L-Tryptophan [mitochondrion]
   Genes: PAS_chr3_0434

6160. L-tyrosine reversible transport via proton symport
   H+ [extracellular] + L-Tyrosine [extracellular] -> H+ [cytoplasm] + L-Tyrosine [cytoplasm]
   Genes: PAS_chr1-4_0479

6161. L-tyrosine reversible transport via proton symport
   H+ [cytoplasm] + L-Tyrosine [cytoplasm] -> H+ [extracellular] + L-Tyrosine [extracellular]
   Genes: PAS_chr1-4_0479

6162. L-tyrosine reversible transport via proton symport
   H+ [extracellular] + L-Tyrosine [extracellular] -> H+ [cytoplasm] + L-Tyrosine [cytoplasm]
   Genes: PAS_chr1-1_0030

6163. L-tyrosine reversible transport via proton symport
   H+ [cytoplasm] + L-Tyrosine [cytoplasm] -> H+ [extracellular] + L-Tyrosine [extracellular]
   Genes: PAS_chr1-1_0030

6164. L-tyrosine transport
   L-Tyrosine [cytoplasm] -> L-Tyrosine [mitochondrion]
   Genes: PAS_chr3_0434

6165. L-tyrosine transport in via proton antiport (vacuolar)
   L-Tyrosine [cytoplasm] + H+ [vacuole] -> H+ [cytoplasm] + L-Tyrosine [vacuole]
   Genes: PAS_chr3_0519

6166. L-tyrosine transport out via proton symport, vacuolar
   H+ [vacuole] + L-Tyrosine [vacuole] -> H+ [cytoplasm] + L-Tyrosine [cytoplasm]
   Genes: PAS_chr3_0295

6167. L-tyrosine transport in via proton antiport (vacuolar)
   L-Tyrosine [cytoplasm] + H+ [vacuole] -> H+ [cytoplasm] + L-Tyrosine [vacuole]
   Genes: PAS_chr3_0226

6168. L-tyrosine transport out via proton symport, vacuolar
   H+ [vacuole] + L-Tyrosine [vacuole] -> H+ [cytoplasm] + L-Tyrosine [cytoplasm]
   Genes: PAS_chr2-2_0343

6169. L-tyrosine transport in via proton antiport (vacuolar)
   L-Tyrosine [cytoplasm] + H+ [vacuole] -> H+ [cytoplasm] + L-Tyrosine [vacuole]
   Genes: PAS_chr3_1201

6170. urea reversible transport via proton symport (2 H+)
   2 H+ [extracellular] + Urea [extracellular] -> 2 H+ [cytoplasm] + Urea [cytoplasm]
   Genes: PAS_chr2-1_0055

6171. urea reversible transport via proton symport (2 H+)
   2 H+ [cytoplasm] + Urea [cytoplasm] -> 2 H+ [extracellular] + Urea [extracellular]
   Genes: PAS_chr2-1_0055

6172. Urea transport via facilitate diffusion
   Urea [cytoplasm] -> Urea [extracellular]
   Genes: PAS_chr2-1_0055 Closed in the default model.

6173. Urea transport via facilitate diffusion
   Urea [cytoplasm] -> Urea [extracellular]
   Genes: PAS_chr3_0024 Closed in the default model.

6174. Urea transport via facilitate diffusion
   Urea [cytoplasm] -> Urea [extracellular]
   Genes: PAS_chr3_0282 Closed in the default model.

6175. Urea transport via facilitate diffusion
   Urea [cytoplasm] -> Urea [extracellular]
   Genes: PAS_chr4_0439 Closed in the default model.

6176. L-valine reversible transport via proton symport
   H+ [extracellular] + L-Valine [extracellular] -> H+ [cytoplasm] + L-Valine [cytoplasm]
   Genes: PAS_chr1-4_0479

6177. L-valine reversible transport via proton symport
   H+ [cytoplasm] + L-Valine [cytoplasm] -> H+ [extracellular] + L-Valine [extracellular]
   Genes: PAS_chr1-4_0479

6178. L-valine reversible transport via proton symport
   H+ [extracellular] + L-Valine [extracellular] -> H+ [cytoplasm] + L-Valine [cytoplasm]
   Genes: PAS_chr1-1_0030

6179. L-valine reversible transport via proton symport
   H+ [cytoplasm] + L-Valine [cytoplasm] -> H+ [extracellular] + L-Valine [extracellular]
   Genes: PAS_chr1-1_0030

6180. Valine reversible mitochondrial transport
   L-Valine [cytoplasm] -> L-Valine [mitochondrion]
   Genes: PAS_chr3_0434

6181. zymosterol reversible transport
   zymosterol [extracellular] -> zymosterol [cytoplasm]
   Genes: PAS_chr2-1_0280

6182. zymosterol reversible transport
   zymosterol [cytoplasm] -> zymosterol [extracellular]
   Genes: PAS_chr2-1_0280

6183. fecosterol reversible transport
   fecosterol [extracellular] -> fecosterol [cytoplasm]
   Genes: PAS_chr2-1_0280

6184. fecosterol reversible transport
   fecosterol [cytoplasm] -> fecosterol [extracellular]
   Genes: PAS_chr2-1_0280

6185. glycero-3-phospho-1-inositol transport (extracellular to cytosol)
   sn-Glycero-3-phospho-1-inositol [extracellular] -> sn-Glycero-3-phospho-1-inositol [cytoplasm]
   Genes: PAS_chr3_0141

6186. glycero-3-phospho-1-inositol transport (extracellular to cytosol)
   sn-Glycero-3-phospho-1-inositol [cytoplasm] -> sn-Glycero-3-phospho-1-inositol [extracellular]
   Genes: PAS_chr3_0141

6187. glycerol transport via symport
   H+ [extracellular] + Glycerol [extracellular] -> H+ [cytoplasm] + Glycerol [cytoplasm]
   Genes: PAS_chr1-1_0069 Closed in the default model.

6188. glycerol transport via channel
   Glycerol [cytoplasm] -> Glycerol [extracellular]
   Genes: PAS_chr3_1099

6189. glycerol transport via channel
   Glycerol [extracellular] -> Glycerol [cytoplasm]
   Genes: PAS_chr3_1099

6190. glycerol transport via channel
   Glycerol [cytoplasm] -> Glycerol [extracellular]
   Genes: PAS_chr4_0269

6191. glycerol transport via channel
   Glycerol [extracellular] -> Glycerol [cytoplasm]
   Genes: PAS_chr4_0269

6192. glycerol transport via channel
   Glycerol [cytoplasm] -> Glycerol [extracellular]
   Genes: PAS_chr4_0784

6193. glycerol transport via channel
   Glycerol [extracellular] -> Glycerol [cytoplasm]
   Genes: PAS_chr4_0784

6194. lanosterol reversible transport
   Lanosterol [extracellular] -> Lanosterol [cytoplasm]
   Genes: PAS_chr2-1_0280

6195. lanosterol reversible transport
   Lanosterol [cytoplasm] -> Lanosterol [extracellular]
   Genes: PAS_chr2-1_0280

6196. Nicotinic acid transport
   Nicotinate [extracellular] -> Nicotinate [cytoplasm]
   Genes: PAS_chr1-1_0354

6197. Nicotinic acid transport
   Nicotinate [cytoplasm] -> Nicotinate [extracellular]
   Genes: PAS_chr1-1_0354

6198. putrescine transport in via proton antiport, irreversible
   H+ [cytoplasm] + Putrescine [extracellular] -> H+ [extracellular] + Putrescine [cytoplasm]
   Genes: PAS_chr1-4_0194

6199. putrescine excretion (cytosol to extracellular)
   Putrescine [cytoplasm] -> Putrescine [extracellular]
   Genes: PAS_chr2-2_0101 Closed in the default model.

6200. putrescine transport in via proton antiport, irreversible
   H+ [cytoplasm] + Putrescine [extracellular] -> H+ [extracellular] + Putrescine [cytoplasm]
   Genes: PAS_chr4_0836

6201. spermidine transport in via proton antiport
   H+ [cytoplasm] + Spermidine [extracellular] -> H+ [extracellular] + Spermidine [cytoplasm]
   Genes: PAS_chr1-4_0194

6202. spermidine excretion (cytosol to extracellular)
   Spermidine [cytoplasm] -> Spermidine [extracellular]
   Genes: PAS_chr2-2_0101 Closed in the default model.

6203. spermidine transport in via proton antiport
   H+ [cytoplasm] + Spermidine [extracellular] -> H+ [extracellular] + Spermidine [cytoplasm]
   Genes: PAS_chr4_0836

6204. (R)-Lactate permease
   D-Lactate [extracellular] -> D-Lactate [cytoplasm]
   Genes: PAS_chr3_0440

6205. (R)-Lactate permease
   D-Lactate [cytoplasm] -> D-Lactate [extracellular]
   Genes: PAS_chr3_0440

6206. D-lactate transport via proton symport
   H+ [extracellular] + D-Lactate [extracellular] -> H+ [cytoplasm] + D-Lactate [cytoplasm]
   Genes: PAS_chr3_0440 Closed in the default model.

6207. h2s transport (diffusion)
   Hydrogen sulfide [mitochondrion] -> Hydrogen sulfide [cytoplasm]
   Genes: PAS_chr1-1_0081

6208. h2s transport (diffusion)
   Hydrogen sulfide [cytoplasm] -> Hydrogen sulfide [mitochondrion]
   Genes: PAS_chr1-1_0081

6209. Mitochondrial membrane transporter
   2-(alpha-Hydroxyethyl)thiamine diphosphate [cytoplasm] -> 2-(alpha-Hydroxyethyl)thiamine diphosphate [mitochondrion]
   Genes: PAS_chr3_0756

6210. Mitochondrial membrane transporter
   2-(alpha-Hydroxyethyl)thiamine diphosphate [mitochondrion] -> 2-(alpha-Hydroxyethyl)thiamine diphosphate [cytoplasm]
   Genes: PAS_chr3_0756

6211. phosphate transport via hydroxide ion symport, mitochondrial
   Phosphate [cytoplasm] + hydroxide ion [mitochondrion] -> Phosphate [mitochondrion] + hydroxide ion [cytoplasm]
   Genes: PAS_chr4_0488

6212. phosphate transport via hydroxide ion symport, mitochondrial
   Phosphate [mitochondrion] + hydroxide ion [cytoplasm] -> Phosphate [cytoplasm] + hydroxide ion [mitochondrion]
   Genes: PAS_chr4_0488

Subsystem: Transport